Pathway: Peptidoglycan biosynthesis - Staphylococcus aureus subsp. aureus ST228/18412 (MRSA)
KEGG pathway sauv00550
Organism: Staphylococcus aureus subsp. aureus ST228/18412 (MRSA) (Prokaryotes > Bacteria > Bacilli > Staphylococcus)
Genes are placed on KEGG's reference pathway by orthology. The organism may not use every step.
Class: Metabolism > Glycan biosynthesis and metabolism

Reactions
  UDP-N-acetyl-alpha-D-glucosamine => UDP-N-acetyl-3-(1-carboxyvinyl)-D-glucosamine. Phosphoenolpyruvate + UDP-N-acetyl-alpha-D-glucosamine <=> UDP-N-acetyl-3-(1-carboxyvinyl)-D-glucosamine + Orthophosphate (R00660, EC 2.5.1.7). Catalysed by UDP-N-acetylglucosamine 1-carboxyvinyltransferase: murA1 (SAI7S6_1015470), murA2 (SAI7S6_1015650).
  UDP-N-acetyl-3-(1-carboxyvinyl)-D-glucosamine => UDP-N-acetylmuramate. UDP-N-acetylmuramate + NAD+ <=> UDP-N-acetyl-3-(1-carboxyvinyl)-D-glucosamine + NADH + H+ (R03191, EC 1.3.1.98). Catalysed by UDP-N-acetylmuramate dehydrogenase: murB (SAI7S6_1005740).
  UDP-N-acetylmuramate => UDP-N-acetylmuramoyl-L-alanine. ATP + UDP-N-acetylmuramate + L-Alanine <=> ADP + Orthophosphate + UDP-N-acetylmuramoyl-L-alanine (R03193, EC 6.3.2.8). Catalysed by UDP-N-acetylmuramate--alanine ligase: murC (SAI7S6_1012790).
  UDP-N-acetylmuramoyl-L-alanine => UDP-N-acetylmuramoyl-L-alanyl-D-glutamate. ATP + UDP-N-acetylmuramoyl-L-alanine + D-Glutamate <=> ADP + Orthophosphate + UDP-N-acetylmuramoyl-L-alanyl-D-glutamate (R02783, EC 6.3.2.9). Catalysed by UDP-N-acetylmuramoylalanine--D-glutamate ligase: murD (SAI7S6_1008400).
  UDP-N-acetylmuramoyl-L-alanyl-D-glutamate => UDP-N-acetylmuramoyl-L-alanyl-gamma-D-glutamyl-L-lysine. ATP + UDP-N-acetylmuramoyl-L-alanyl-D-glutamate + L-Lysine <=> ADP + Orthophosphate + UDP-N-acetylmuramoyl-L-alanyl-gamma-D-glutamyl-L-lysine (R02786, EC 6.3.2.7). Catalysed by UDP-N-acetylmuramoyl-L-alanyl-D-glutamate-L-lysine ligase: murE (SAI7S6_1007210).
  UDP-N-acetylmuramoyl-L-alanyl-gamma-D-glutamyl-L-lysine + D-Alanyl-D-alanine => UDPMurNAc(oyl-L-Ala-D-gamma-Glu-L-Lys-D-Ala-D-Ala). ATP + UDP-N-acetylmuramoyl-L-alanyl-gamma-D-glutamyl-L-lysine + D-Alanyl-D-alanine <=> ADP + Orthophosphate + UDPMurNAc(oyl-L-Ala-D-gamma-Glu-L-Lys-D-Ala-D-Ala) (R04573, EC 6.3.2.10). Catalysed by UDP-N-acetylmuramoyl-tripeptide--D-alanyl-D-alanine ligase: SAI7S6_1000420, murF (SAI7S6_1015350).
  UDPMurNAc(oyl-L-Ala-D-gamma-Glu-L-Lys-D-Ala-D-Ala) + di-trans,poly-cis-Undecaprenyl phosphate => MurAc(oyl-L-Ala-D-gamma-Glu-L-Lys-D-Ala-D-Ala)-diphospho-undecaprenol. UDPMurNAc(oyl-L-Ala-D-gamma-Glu-L-Lys-D-Ala-D-Ala) + di-trans,poly-cis-Undecaprenyl phosphate <=> UMP + MurAc(oyl-L-Ala-D-gamma-Glu-L-Lys-D-Ala-D-Ala)-diphospho-undecaprenol (R05629, EC 2.7.8.13). Catalysed by phospho-N-acetylmuramoyl-pentapeptide-transferase: mraY (SAI7S6_1008390).
  MurAc(oyl-L-Ala-D-gamma-Glu-L-Lys-D-Ala-D-Ala)-diphospho-undecaprenol => Undecaprenyl-diphospho-N-acetylmuramoyl-(N-acetylglucosamine)-L-alanyl-gamma-D-glutamyl-L-lysyl-D-alanyl-D-alanine. MurAc(oyl-L-Ala-D-gamma-Glu-L-Lys-D-Ala-D-Ala)-diphospho-undecaprenol + UDP-N-acetyl-alpha-D-glucosamine <=> Undecaprenyl-diphospho-N-acetylmuramoyl-(N-acetylglucosamine)-L-alanyl-gamma-D-glutamyl-L-lysyl-D-alanyl-D-alanine + UDP (R05662, EC 2.4.1.227). Catalysed by UDP-N-acetylglucosamine--N-acetylmuramyl-(pentapeptide) pyrophosphoryl-undecaprenol N-acetylglucosamine transferase: murG (SAI7S6_1010260).
  Undecaprenyl-diphospho-N-acetylmuramoyl-(N-acetylglucosamine)-L-alanyl-gamma-D-glutamyl-L-lysyl-D-alanyl-D-alanine => Undecaprenyl-diphospho-N-acetylmuramoyl-(N-acetylglucosamine)-L-alanyl-D-isoglutaminyl-L-lysyl-D-alanyl-D-alanine. ATP + Undecaprenyl-diphospho-N-acetylmuramoyl-(N-acetylglucosamine)-L-alanyl-gamma-D-glutamyl-L-lysyl-D-alanyl-D-alanine + Ammonia <=> ADP + Orthophosphate + Undecaprenyl-diphospho-N-acetylmuramoyl-(N-acetylglucosamine)-L-alanyl-D-isoglutaminyl-L-lysyl-D-alanyl-D-alanine (R05030, EC 6.3.5.13). Catalysed by lipid II isoglutaminyl synthase (glutamine-hydrolysing): SAI7S6_1014330; lipid II isoglutaminyl synthase (glutamine-hydrolysing): SAI7S6_1014340.
  Undecaprenyl-diphospho-N-acetylmuramoyl-(N-acetylglucosamine)-L-alanyl-D-isoglutaminyl-L-lysyl-D-alanyl-D-alanine => Undecaprenyl-diphospho-N-acetylmuramoyl-(N-acetylglucosamine)-L-alanyl-D-isoglutaminyl-L-lysyl-(glycyl)-D-alanyl-D-alanine. Glycyl-tRNA(Gly) + Undecaprenyl-diphospho-N-acetylmuramoyl-(N-acetylglucosamine)-L-alanyl-D-isoglutaminyl-L-lysyl-D-alanyl-D-alanine <=> tRNA(Gly) + Undecaprenyl-diphospho-N-acetylmuramoyl-(N-acetylglucosamine)-L-alanyl-D-isoglutaminyl-L-lysyl-(glycyl)-D-alanyl-D-alanine (R08776, EC 2.3.2.16). Catalysed by peptidoglycan pentaglycine glycine transferase (the first glycine): femX (SAI7S6_1016700).
  Undecaprenyl-diphospho-N-acetylmuramoyl-(N-acetylglucosamine)-L-alanyl-D-isoglutaminyl-L-lysyl-(glycyl)-D-alanyl-D-alanine => Undecaprenyl-diphospho-N-acetylmuramoyl-(N-acetylglucosamine)-L-alanyl-D-isoglutaminyl-L-lysyl-(glycyl)3-D-alanyl-D-alanine. 2 Glycyl-tRNA(Gly) + Undecaprenyl-diphospho-N-acetylmuramoyl-(N-acetylglucosamine)-L-alanyl-D-isoglutaminyl-L-lysyl-(glycyl)-D-alanyl-D-alanine <=> 2 tRNA(Gly) + Undecaprenyl-diphospho-N-acetylmuramoyl-(N-acetylglucosamine)-L-alanyl-D-isoglutaminyl-L-lysyl-(glycyl)3-D-alanyl-D-alanine (R08777, EC 2.3.2.17). Catalysed by peptidoglycan pentaglycine glycine transferase (the second and third glycine): SAI7S6_1009900.
  Undecaprenyl-diphospho-N-acetylmuramoyl-(N-acetylglucosamine)-L-alanyl-D-isoglutaminyl-L-lysyl-(glycyl)3-D-alanyl-D-alanine => Undecaprenyl-diphospho-N-acetylmuramoyl-(N-acetylglucosamine)-L-alanyl-D-isoglutaminyl-L-lysyl-(glycyl)5-D-alanyl-D-alanine. 2 Glycyl-tRNA(Gly) + Undecaprenyl-diphospho-N-acetylmuramoyl-(N-acetylglucosamine)-L-alanyl-D-isoglutaminyl-L-lysyl-(glycyl)3-D-alanyl-D-alanine <=> 2 tRNA(Gly) + Undecaprenyl-diphospho-N-acetylmuramoyl-(N-acetylglucosamine)-L-alanyl-D-isoglutaminyl-L-lysyl-(glycyl)5-D-alanyl-D-alanine (R08778, EC 2.3.2.18). Catalysed by peptidoglycan pentaglycine glycine transferase (the fourth and fifth glycine): femB (SAI7S6_1009910).
  UDP-N-acetylmuramoyl-L-alanyl-gamma-D-glutamyl-meso-2,6-diaminopimelate + D-Alanyl-D-alanine => UDP-N-acetylmuramoyl-L-alanyl-D-glutamyl-6-carboxy-L-lysyl-D-alanyl-D-alanine. ATP + UDP-N-acetylmuramoyl-L-alanyl-gamma-D-glutamyl-meso-2,6-diaminopimelate + D-Alanyl-D-alanine <=> ADP + Orthophosphate + UDP-N-acetylmuramoyl-L-alanyl-D-glutamyl-6-carboxy-L-lysyl-D-alanyl-D-alanine (R04617, EC 6.3.2.10). Catalysed by UDP-N-acetylmuramoyl-tripeptide--D-alanyl-D-alanine ligase: SAI7S6_1000420, murF.
  UDP-N-acetylmuramoyl-L-alanyl-D-glutamyl-6-carboxy-L-lysyl-D-alanyl-D-alanine + di-trans,poly-cis-Undecaprenyl phosphate => Undecaprenyl-diphospho-N-acetylmuramoyl-L-alanyl-D-glutamyl-meso-2,6-diaminopimeloyl-D-alanyl-D-alanine. UDP-N-acetylmuramoyl-L-alanyl-D-glutamyl-6-carboxy-L-lysyl-D-alanyl-D-alanine + di-trans,poly-cis-Undecaprenyl phosphate <=> UMP + Undecaprenyl-diphospho-N-acetylmuramoyl-L-alanyl-D-glutamyl-meso-2,6-diaminopimeloyl-D-alanyl-D-alanine (R05630, EC 2.7.8.13). Catalysed by phospho-N-acetylmuramoyl-pentapeptide-transferase: mraY.
  Undecaprenyl-diphospho-N-acetylmuramoyl-L-alanyl-D-glutamyl-meso-2,6-diaminopimeloyl-D-alanyl-D-alanine => Undecaprenyl-diphospho-N-acetylmuramoyl-(N-acetylglucosamine)-L-alanyl-D-glutamyl-meso-2,6-diaminopimeloyl-D-alanyl-D-alanine. Undecaprenyl-diphospho-N-acetylmuramoyl-L-alanyl-D-glutamyl-meso-2,6-diaminopimeloyl-D-alanyl-D-alanine + UDP-N-acetyl-alpha-D-glucosamine <=> Undecaprenyl-diphospho-N-acetylmuramoyl-(N-acetylglucosamine)-L-alanyl-D-glutamyl-meso-2,6-diaminopimeloyl-D-alanyl-D-alanine + UDP (R05032, EC 2.4.1.227). Catalysed by UDP-N-acetylglucosamine--N-acetylmuramyl-(pentapeptide) pyrophosphoryl-undecaprenol N-acetylglucosamine transferase: murG.
  UDP-N-acetyl-3-(1-carboxyvinyl)-D-glucosamine => UDP-N-acetylmuramate. UDP-N-acetylmuramate + NADP+ <=> UDP-N-acetyl-3-(1-carboxyvinyl)-D-glucosamine + NADPH + H+ (R03192, EC 1.3.1.98). Catalysed by UDP-N-acetylmuramate dehydrogenase: murB.
  D-Alanine <=> D-Alanyl-D-alanine. ATP + 2 D-Alanine <=> ADP + Orthophosphate + D-Alanyl-D-alanine (R01150, EC 6.3.2.4). Catalysed by D-alanine-D-alanine ligase: ddl (SAI7S6_1015360).
  trans,trans-Farnesyl diphosphate => di-trans,poly-cis-Undecaprenyl diphosphate. trans,trans-Farnesyl diphosphate + 8 Isopentenyl diphosphate <=> di-trans,poly-cis-Undecaprenyl diphosphate + 8 Diphosphate (R06447, EC 2.5.1.31). Catalysed by undecaprenyl diphosphate synthase: uppS (SAI7S6_1009040).
  di-trans,poly-cis-Undecaprenyl diphosphate => di-trans,poly-cis-Undecaprenyl phosphate. di-trans,poly-cis-Undecaprenyl diphosphate + H2O <=> di-trans,poly-cis-Undecaprenyl phosphate + Orthophosphate (R05627, EC 3.6.1.27). Catalysed by undecaprenyl-diphosphatase: uppP (SAI7S6_1005300).

Other genes on the map
  pbp2 (SAI7S6_1010480): Penicillin-binding protein 2 [K05366; EC 2.4.99.28, 3.4.16.4]
  SAI7S6_1007920: Cell division protein,FtsW/RodA/SpoVE family protein [K03588; EC 2.4.99.28]
  SAI7S6_1015370: Rod shape determining protein RodA [K05837; EC 2.4.99.28]
  pbp4 (SAI7S6_1004960): Penicillin binding protein 4 [K07258; EC 3.4.16.4]
  sgtA (SAI7S6_1012690): Probable transglycosylase [K12551; EC 2.4.99.28]
  SAI7S6_1014200: Putative Monofunctional biosynthetic peptidoglycan transglycosylase [K04478; EC 2.4.99.28]
  pbpA (SAI7S6_1008380): Penicillin-binding protein 1 [K12552; EC 3.4.-.-]
  pbp3 (SAI7S6_1011270): Penicillin-binding protein 3 [K12553; EC 3.4.-.-]
  mecA (SAI7S6_1000270): Penicillin binding protein 2 prime [K02545; EC 3.4.16.4]
